Pyruvate metabolism - Halodesulfurarchaeum formicicum HSR6
KEGG pathway hhsr00620
Organism: Halodesulfurarchaeum formicicum HSR6 (Prokaryotes > Archaea > Methanobacteriota > Halodesulfurarchaeum)
Projected from a reference pathway through KEGG orthologs, so not all of it need apply to this organism.
Class: Metabolism > Carbohydrate metabolism

C4-dicarboxylic acid cycle, NADP - malic enzyme type (module M00172, partly present)
Step 1: Phosphoenolpyruvate => Oxaloacetate. Orthophosphate + Oxaloacetate <=> H2O + Phosphoenolpyruvate + CO2 (R00345, EC 4.1.1.31). Catalysed by phosphoenolpyruvate carboxylase: ppc (HSR6_1334).
Step 2: Oxaloacetate <=> (S)-Malate. Reaction R00343. No gene is listed for this step.
Step 3: (S)-Malate <=> Pyruvate + CO2. (S)-Malate + NADP+ <=> Pyruvate + CO2 + NADPH + H+ (R00216, EC 1.1.1.40). Catalysed by malate dehydrogenase (oxaloacetate-decarboxylating)(NADP+): maeB (HSR6_0477).
Step 4: Pyruvate <=> Phosphoenolpyruvate. Reaction R00206. No gene is listed for this step.

Further reactions
  Pyruvate <=> Acetyl-CoA. 2 Reduced ferredoxin + Acetyl-CoA + CO2 + 2 H+ <=> 2 Oxidized ferredoxin + Pyruvate + CoA (R01196, EC 1.2.7.1). Catalysed by pyruvate ferredoxin oxidoreductase alpha subunit: korA (HSR6_0808); pyruvate ferredoxin oxidoreductase beta subunit: korB (HSR6_0809).
  Enzyme N6-(dihydrolipoyl)lysine <=> Enzyme N6-(lipoyl)lysine. Enzyme N6-(dihydrolipoyl)lysine + NAD+ <=> Enzyme N6-(lipoyl)lysine + NADH + H+ (R07618, EC 1.8.1.4). Catalysed by dihydrolipoyl dehydrogenase: lpdA (HSR6_0180).
  Pyruvate <=> Phosphoenolpyruvate. ATP + Pyruvate + H2O <=> AMP + Phosphoenolpyruvate + Orthophosphate (R00199, EC 2.7.9.2). Catalysed by pyruvate, water dikinase: ppsA (HSR6_1495).
  Phosphoenolpyruvate => Pyruvate. ATP + Pyruvate <=> ADP + Phosphoenolpyruvate (R00200, EC 2.7.1.40). Catalysed by pyruvate kinase: pykF (HSR6_1501).
  Acetyl phosphate => Acetate. Acetyl phosphate + H2O <=> Acetate + Orthophosphate (R00317, EC 3.6.1.7). Catalysed by acylphosphatase: acyP (HSR6_0727).
  Acetate <=> Acetyl-CoA. ATP + Acetate + CoA <=> ADP + Acetyl-CoA + Orthophosphate (R00229, EC 6.2.1.13). Catalysed by acetate---CoA ligase (ADP-forming): HSR6_0987.
  Acetate <=> Acetyl adenylate. ATP + Acetate <=> Diphosphate + Acetyl adenylate (R00316, EC 6.2.1.1). Catalysed by acetyl-CoA synthetase: acs (HSR6_1676).
  Acetyl adenylate <=> Acetyl-CoA. Acetyl adenylate + CoA <=> AMP + Acetyl-CoA (R00236, EC 6.2.1.1). Catalysed by acetyl-CoA synthetase: acs.
  Acetyl-CoA => Acetoacetyl-CoA. 2 Acetyl-CoA <=> CoA + Acetoacetyl-CoA (R00238, EC 2.3.1.9). Catalysed by acetyl-CoA C-acetyltransferase: atoB (HSR6_1200).
  Acetyl-CoA => alpha-Isopropylmalate. alpha-Isopropylmalate + CoA <=> Acetyl-CoA + 3-Methyl-2-oxobutanoic acid + H2O (R01213, EC 2.3.3.13). Catalysed by 2-isopropylmalate synthase: leuA (HSR6_0371).
  Phosphoenolpyruvate => Pyruvate. Nucleoside triphosphate + Pyruvate <=> NDP + Phosphoenolpyruvate (R02320, EC 2.7.1.40). Catalysed by pyruvate kinase: pykF.
  (S)-Malate <=> Fumarate. (S)-Malate <=> Fumarate + H2O (R01082, EC 4.2.1.2). Catalysed by fumarate hydratase, class II: fumC (HSR6_1116).
  Acetaldehyde <=> Acetate. Acetaldehyde + NAD+ + H2O <=> Acetate + NADH + H+ (R00710, EC 1.2.1.3). Catalysed by aldehyde dehydrogenase (NAD+): HSR6_0209, HSR6_2061.
  (R)-S-Lactoylglutathione => (R)-Lactate. (R)-S-Lactoylglutathione + H2O <=> Glutathione + (R)-Lactate (R01736, EC 3.1.2.6). Catalysed by hydroxyacylglutathione hydrolase: HSR6_1968.
  (R)-S-Lactoylglutathione <=> Methylglyoxal. (R)-S-Lactoylglutathione <=> Glutathione + Methylglyoxal (R02530, EC 4.4.1.5). Catalysed by lactoylglutathione lyase: gloA (HSR6_0850).
